Exchange and demand reactions in Escherichia coli (genome 562.64246)
Subsystem of BiGGr 562_64246, a genome-scale metabolic model of Escherichia coli (genome 562.64246). It holds 337 reactions.

Boundary reactions, extracellular space, both ways: hydrogenphosphate; carbon dioxide; iron(3+); hydron; manganese(2+); iron(2+); D-glucopyranose; zinc(2+); magnesium(2+); cob(I)alamin(1-); calcium(2+); nickel(2+); copper(2+); selenate; cobalt(2+); water; molybdate; sulfate; ammonium; potassium(1+); sodium(1+); chloride; dioxygen; tungstate; selenite(2-).
Boundary reactions, extracellular space, leaves the system: L-methionine; L-methionine (S)-S-oxide; N-acetyl-D-glucosamine; cellobiose; (R)-carnitine; hypoxanthine; L-isoleucine zwitterion; choline; (S)-lactate; L-leucine zwitterion; D-gluconate; nitrate; L-ornithinium(1+); L-glutamine; L-proline; glycerol; D-mannopyranose; adenine; gamma-aminobutyric acid; acetate; 2-oxoglutarate(2-); L-alanine; L-argininium(1+); L-aspartate(1-); pyruvate; succinate(2-); thymidine; D-ribofuranose; L-tyrosine; cytidine; 2'-deoxycytidine; fumarate(2-); D-glucitol; L-glutamate(1-); guanine; biotinate; 1,4-butanediammonium; spermidine(3+); thymine; xanthosine; 1-(5-hydroxy-2-oxo-2,3-dihydroimidazol-4-yl)urea; uracil; L-valine zwitterion; 7H-xanthine; 2'-deoxyguanosine; aldehydo-L-arabinose; beta-D-fructofuranose; alpha-D-galactose; D-xylopyranose; 2'-deoxyuridine; formate; glycine; dihydrogen; L-lysinium(1+); L-serine; thiamine(1+); L-tryptophan zwitterion; 2'-deoxyinosine; FMN; glutathione disulfide(2-); trimethylamine N-oxide; acetaldehyde; melibiose; sucrose; alpha,alpha-trehalose; palmitoleate; (R)-lactate; myristoleate; hydrogen sulfide; glutathionate(1-); meso-2,6-diaminopimelic acid dizwitterion; N-acetyl-beta-neuraminate; adenosine 5'-monophosphate(2-); dihydroxyacetone; alpha-L-fucose; D-Methionine; L-tartrate(2-); taurine; Maltopentaose; D-glyceraldehyde; D-glucopyranuronate; NMN(-); carbamimidic acid; beta-D-fructofuranose 6-phosphate(2-); L-rhamnopyranose; tetradecanoate; glycolate; D-glucopyranose 6-phosphate(2-); 2-dehydro-3-deoxy-D-gluconate; S-methyl-L-methionine; galactarate(2-); L-idonate; 3H-indole; trans-3-coumarate; acetoacetate; N-acetyl-D-mannosamine; aldehydo-D-galacturonate; adenosine; inosine; sn-glycerol 3-phosphate(2-); butyrate; lactose; octadecanoate; nicotinate; 2'-deoxyadenosine; D-serine; alpha-D-glucosamine 6-phosphate(1-); cadaverine(2+); oleate; cyanate; D-galactonate; glycine betaine; sulfite; L-ascorbic acid; beta-alanine; agmatinium(2+); myo-inositol hexakisphosphate(12-); hydrogenphosphite; hexanoate; L-lyxopyranose; N-Acetylmuramate; decanoate; aldehydo-D-allose; octanoate; 4-(trimethylammonio)butanoate; L-xylulose; GDP(3-); GTP(4-); trimethylammonium; D-fructofuranuronate; Maltotriose; cobinamide; Aerobactin; Coprogen; methane; cobamamide; propionate; nitric oxide; Flavin adenine dinucleotide oxidized; methanol; Fe(III)dicitrate; Fe(III)hydroxamate; Ferrichrome; Fe-enterobactin; Generic ferrioxamine-Fe-III; 3'-AMP(2-); guanosine 3'-monophosphate(2-); 3'-UMP(2-); D-glycerate; (enterobacterial common antigen)x4 core oligosaccharide lipid A.
Boundary reactions, extracellular space, leaves the system: (R)-malate(2-); mercury(2+); ferroheme b(2-); methanesulfonate; 2',3'-cyclic AMP(1-); 2',3'-cyclic GMP(1-); 2',3'-cyclic UMP(1-); sulfonatoacetate; butane-1-sulfonate; ethanesulfonate; tyraminium; IMP(2-); Fe(III)hydoxamate, unloaded; 2,3-diaminopropionate; cadmium(2+); enterobactin; Ferrichrome minus Fe(III); L-cysteinylglycine zwitterion; N,N'-diacetylchitobiose; guanosine 5'-monophosphate(2-); hydrogen peroxide; uridine 5'-monophosphate(2-); pyridoxaminium(1+); fructosyllysine(1+); Phosphoethanolamine KDO(2)-lipid (A); Hepta-acylated core oligosaccharide lipid A (E. coli); ethanolaminium(1+); hexadecanoate; D-glucarate(2-); D-alanine; D-mannitol; maltose; (R)-pantothenate; L-asparagine; citrate(3-); (S)-malate(2-); nitrite; 2-ammonio-2-deoxy-D-glucopyranose; myo-inositol; L-phenylalanine zwitterion; L-threonine zwitterion; uridine; dodecanoate; D-ribofuranose 5-phosphate(2-); glycerol 2-phosphate(2-); Hepta-acylated KDO(2)-lipid (A); cytidine 5'-monophosphate(2-); Maltohexaose; cytosine; ethanol; glycerophosphatidylethanolamine; phenylacetaldehyde; L-histidine zwitterion; dimethyl sulfoxide; (S)-propane-1,2-diol; 3-phenylpropionate; N-acetyl-alpha-D-glucosamine 1-phosphate(2-); galactitol; 1-phosphonato-alpha-D-glucuronate(3-); O-phosphonato-L-threonine(2-); formaldehyde; pyridoxine; N-acetyl-alpha-D-galactosamine; sulfur dioxide; dimethyl sulfide; N-acetyl-alpha-D-galactosamine 1-phosphate(2-); hydrogen cyanide; O(4)-phosphonatotyrosine(2-); UDP-N-acetyl-alpha-D-glucosamine(2-); UDP-N-acetyl-alpha-D-galactosamine(2-); UDP-alpha-D-glucose(2-); UDP-alpha-D-galactose(2-); UDP-alpha-D-glucuronate(3-); 1,4-alpha-D-glucan; O-phosphonato-L-serine(2-); 5'-xanthylate(2-); 2'-deoxyadenosine 5'-monophosphate(2-); 2'-deoxyinosine 5'-phosphate(2-); isethionate; arsenite(3-); thiocyanate; Ferric 2,3-dihydroxybenzoylserine; Ferroxamine minus Fe(3); choline alfoscerate; sn-glycero-3-phosphoglycerol(1-); 1-(sn-glycero-3-O-phosphonato)-1D-myo-inositol; sn-glycero-3-phosphoserine(1-); 2-phenylethanaminium; 3,4-dihydroxyphenylacetaldehyde; L-cysteine zwitterion; guanosine; orotate; 2-(alpha-D-mannosyl)-D-glycerate; L-methionine (R)-S-oxide; 2'-deoxyguanosine 5'-monophosphate(2-); (4-hydroxyphenyl)acetaldehyde; 3-(3-hydroxyphenyl)propanoate; alpha-D-mannose 6-phosphate(2-); Thiosulfate; dinitrogen oxide; Maltotetraose; D-alanyl-D-alanine zwitterion; dTMP(2-); (R)-lipoic acid; pyridoxal; D-glucopyranose 1-phosphate(2-); L-prolinylglycine zwitterion; beta-D-galactose; dUMP(2-); (R)-propane-1,2-diol; superoxide; alpha-D-galactose 1-phosphate(2-); 2'-deoxycytosine 5'-monophosphate(2-); 2',3'-cyclic CMP(1-); 3'-CMP(2-); 7H-purine-2,6,8-triol; shikimate; Coprogen unloaded (no Fe(III)); silver(1+); D-cysteine zwitterion; O-acetyl-L-serine; copper(1+); aerobactinate(3-); dopaminium(1+); D-tartrate(2-); L-galactonate; L-homoserine; (S)-carnitine; L-alanine-D-glutamate-meso-2,6-diaminoheptanedioate-D-alanine; 5-dehydro-D-gluconate; L-alanine-D-glutamate-meso-2,6-diaminoheptanedioate; psicosyllysine(1+); N-Acetyl-D-glucosamine(anhydrous)N-Acetylmuramic acid; propanal; L-alanyl-D-glutamate(1-); S-methyl-5-thio-D-ribofuranose; L-alanyl-L-glutamate(1-); tetracycline zwitterion; minocycline zwitterion; hydroquinone O-beta-D-glucopyranoside; D-xylonate; (2R,4S)-2-methyltetrahydrofuran-2,3,3,4-tetrol; doxorubicin; 3-sulfopropanediol(1-); caesium(1+); Fusidic acid; methylphosphonate(1-); chloramphenicol; novobiocin; 2-deoxy-D-glucopyranose.
Boundary reactions, extracellular space, leaves the system: 6-sulfo-alpha-D-quinovose(1-); N-(4-aminobenzoyl)-L-glutamate; rifampicin; 1-O-methyl-Beta-D-glucuronate; (-)-quinic acid; 3-hydroxypropionate.
Boundary reactions, cytosol, leaves the system: S-adenosyl-4-methylthio-2-oxobutanoate; 5-deoxy-D-ribose; oxamate; ammonioacetaldehyde; p-cresol; (2R,4S)-2-methyltetrahydrofuran-2,3,3,4-tetrol.